One subsystem of AGORA2 Staphylococcus aureus subsp aureus CIG1835, a genome-scale metabolic model of Staphylococcus aureus subsp aureus CIG1835, version 2.01: 11 reactions and 11 genes.

1. 3-deoxy-D-arabino-heptulosonate 7-phosphate synthetase, EC 4.1.2.15
   D-Erythrose 4-phosphate + H2O + Phosphoenolpyruvate -> 2-Dehydro-3-deoxy-D-arabino-heptonate 7-phosphate + phosphate  (cytosol)
   Genes: unknown gene and DH60_RS14220 and unknown gene

2. 3-dehydroquinate synthase, EC 4.2.3.4
   2-Dehydro-3-deoxy-D-arabino-heptonate 7-phosphate -> 3-Dehydroquinate + phosphate  (cytosol)
   Genes: DH60_RS12645

3. 3-dehydroquinate dehydratase, irreversible, EC 4.2.1.10
   3-Dehydroquinate -> 3-Dehydroshikimate + H2O  (cytosol)
   Genes: DH60_RS08990

4. shikimate dehydrogenase, EC 1.1.1.25
   3-Dehydroshikimate + H+ + NADPH <-> NADP+ + Shikimate  (cytosol)
   Genes: DH60_RS13575

5. shikimate kinase, EC 2.7.1.71
   ATP + Shikimate -> ADP + H+ + Shikimate 5-phosphate  (cytosol)
   Genes: 931441.3.1859_1.peg

6. 3-phosphoshikimate 1-carboxyvinyltransferase, EC 2.5.1.19
   Phosphoenolpyruvate + Shikimate 5-phosphate <-> 5-O-(1-Carboxyvinyl)-3-phosphoshikimate + phosphate  (cytosol)
   Genes: 931441.3.1725_6.peg

7. chorismate synthase, EC 4.2.3.5
   5-O-(1-Carboxyvinyl)-3-phosphoshikimate -> chorismate + phosphate  (cytosol)
   Genes: 931441.3.1727_9.peg

8. chorismate mutase, EC 5.4.99.5
   chorismate -> Prephenate  (cytosol)
   Genes: 931441.3.2047_10.peg

9. L-arogenate:2-oxoglutarate aminotransferase, EC 2.6.1.57
   L-Arogenate + Oxaloacetate <-> L-aspartate + Prephenate  (cytosol)
   Genes: 931441.3.2274_21.peg or 931441.3.886_17.peg

10. prephenate dehydratase, EC 4.2.1.51
   H+ + Prephenate -> CO2 + H2O + keto-phenylpyruvate  (cytosol)
   Genes: 931441.3.2253_13.peg

11. Phenylalanine Transaminase, EC 2.6.1.1, 2.6.1.42, 2.6.1.5, 2.6.1.57, 2.6.1.58, 2.6.1.9
   2-Oxoglutarate + L-phenylalanine <-> L-glutamate + keto-phenylpyruvate  (cytosol)
   Genes: 931441.3.2274_21.peg or 931441.3.886_17.peg

Subsystem: Phenylalanine metabolism